AGORA2 Staphylococcus aureus M0404: Urea cycle
Organism: Staphylococcus aureus M0404
6 reactions and 7 genes.

- Acetyl-CoA + L-glutamate => N-acetyl-L-glutamate(2-) + CoA + H+ in the cytosol. N-acetylglutamate synthase (EC 2.3.1.1), encoded by 1224929.3.2593_19_1.peg or 1224929.3.2593_19_1.peg.
- N(2)-acetyl-L-ornithine + H2O <=> Acetate + Ornithine in the cytosol. Acetylornithine deacetylase, reversible (EC 3.5.1.14, 3.5.1.16), encoded by 1224929.3.2595.peg or 1224929.3.622.peg.
- Carbamoyl phosphate + Ornithine <=> L-citrulline + H+ + phosphate in the cytosol. ornithine carbamoyltransferase (EC 2.1.3.3), encoded by 1224929.3.2344_21.peg or 1224929.3.832_21.peg.
- 2-acetamido-5-oxopentanoate + NADP+ + phosphate <=> N-acetyl-L-gamma-glutamyl phosphate(3-) + H+ + NADPH in the cytosol. N-acetyl-g-glutamyl-phosphate reductase (EC 1.2.1.38), encoded by 1224929.3.2592.peg.
- L-arginine + H2O => Ornithine + Urea in the cytosol. Arginase (EC 3.5.3.1), encoded by B962_RS13675.
- S-Adenosylmethioninamine + Putrescine => 5-Methylthioadenosine + H+ + Spermidine in the cytosol. Spermidine Synthase (EC 2.5.1.16), no gene assigned.

Genes: 1224929.3.2593_19_1.peg, 1224929.3.2595.peg, 1224929.3.622.peg, 1224929.3.2592.peg, B962_RS13675, 1224929.3.2344_21.peg, 1224929.3.832_21.peg